e_coli_core_tomek (Patrickens/sbmfi_public): Glycolysis / Gluconeogenesis
Organism: Escherichia coli str. K-12 substr. MG1655
13 reactions and 23 genes.
The model file names no subsystems; reactions are grouped by the subsystem or pathway that their identifiers have in BiGG, VMH, KEGG or MetaCyc, so a group may be only a fragment of its pathway.

reaction | equation | compartment | EC | gene rule | PMID
PGI: Glucose-6-phosphate isomerase | D-Glucose 6-phosphate <-> D-Fructose 6-phosphate | cytosol | 5.3.1.9 | pgi | -
PFK: Phosphofructokinase | ATP + D-Fructose 6-phosphate -> ADP + D-Fructose 1,6-bisphosphate + H+ | cytosol | 2.7.1.11 | pfkA or pfkB | -
FBA: Fructose-bisphosphate aldolase | D-Fructose 1,6-bisphosphate <-> Dihydroxyacetone phosphate + Glyceraldehyde 3-phosphate | cytosol | 4.1.2.13 | fbaB or ydjI or fbaA | -
TPI: Triose-phosphate isomerase | Dihydroxyacetone phosphate <-> Glyceraldehyde 3-phosphate | cytosol | 5.3.1.1 | tpiA | -
GAPD: Glyceraldehyde-3-phosphate dehydrogenase | Glyceraldehyde 3-phosphate + Nicotinamide adenine dinucleotide + Phosphate <-> 3-Phospho-D-glyceroyl phosphate + H+ + Nicotinamide adenine dinucleotide - reduced | cytosol | 1.2.1.12, 1.2.1.59 | gapA | -
PGK: Phosphoglycerate kinase | 3-Phospho-D-glycerate + ATP <-> 3-Phospho-D-glyceroyl phosphate + ADP | cytosol | 2.7.2.3 | pgk | -
F6PA: Fructose 6-phosphate aldolase | D-Fructose 6-phosphate <-> Dihydroxyacetone + Glyceraldehyde 3-phosphate | cytosol | 4.1.2 | fsaA or fsaB | -
FBP: Fructose-bisphosphatase | D-Fructose 1,6-bisphosphate + H2O -> D-Fructose 6-phosphate + Phosphate | cytosol | 3.1.3.11 | glpX or fbp | -
PGM: Phosphoglycerate mutase | D-Glycerate 2-phosphate <-> 3-Phospho-D-glycerate | cytosol | 5.4.2.1, 5.4.2.11, 5.4.2.12 | gpmM or ytjC or gpmA | -
ENO: Enolase | D-Glycerate 2-phosphate <-> H2O + Phosphoenolpyruvate | cytosol | 4.2.1.11 | eno | -
PYK: Pyruvate kinase | ADP + H+ + Phosphoenolpyruvate -> ATP + Pyruvate | cytosol | 2.7.1.40 | pykA or pykF | -
PPS: Phosphoenolpyruvate synthase | ATP + H2O + Pyruvate -> AMP + 2 H+ + Phosphoenolpyruvate + Phosphate | cytosol | 2.7.9.2 | ppsA | -
PDH: Pyruvate dehydrogenase | Coenzyme A + Nicotinamide adenine dinucleotide + Pyruvate -> Acetyl-CoA + CO2 + Nicotinamide adenine dinucleotide - reduced | cytosol | 1.8.1.4, 1.2.1.51, 1.2.4.1, 2.3.1.12 | aceE and aceF and lpd | -

Genes: pfkA, pfkB, pgi, pgk, gpmM, ytjC, gpmA, ppsA, pykA, pykF, eno, tpiA, fbaB, ydjI, fbaA, glpX, fbp, gapA, aceE, aceF, lpd, fsaA, fsaB